Path2Models BMID000000141158: Styrene degradation
Organism: Lactobacillus gasseri (strain ATCC 33323 / DSM 20243)
1 reaction and 1 gene.
The model assigns no subsystems; reactions are grouped by the KEGG pathway of their KEGG reaction, so a group may be only a fragment of its pathway. Arrows are two-way because the pipeline did not curate directions.

1. R05551 (MNXR55043_i), EC 3.5.1.4, 3.5.1.49
   H2O + acrylamide <-> acrylate + NH4(+)  (intracellular)
   Genes: MetaCyc_GHTY_1085_MONOMER
   KEGG R05551